Aminoacyl-tRNA biosynthesis - Lactococcus sp. KTH0-1S
KEGG pathway lakt00970
Organism: Lactococcus sp. KTH0-1S (Prokaryotes > Bacteria > Bacilli > Lactococcus)
The steps and any description are KEGG's general ones. This genome's genes are matched to them by orthology.
Only part of this genome's gene assignments is listed here.
Class: Genetic Information Processing > Translation

## Reactions
- L-Tyrosine => L-Tyrosyl-tRNA(Tyr). ATP + L-Tyrosine + tRNA(Tyr) <=> AMP + Diphosphate + L-Tyrosyl-tRNA(Tyr) (R02918, EC 6.1.1.1). Catalysed by tyrosyl-tRNA synthetase: tyrS (ACRYLU_01915).
- L-Arginine => L-Arginyl-tRNA(Arg). ATP + L-Arginine + tRNA(Arg) <=> AMP + Diphosphate + L-Arginyl-tRNA(Arg) (R03646, EC 6.1.1.19). Catalysed by arginyl-tRNA synthetase: argS (ACRYLU_10460).
- L-Asparagine => L-Asparaginyl-tRNA(Asn). ATP + L-Asparagine + tRNA(Asn) <=> AMP + Diphosphate + L-Asparaginyl-tRNA(Asn) (R03648, EC 6.1.1.22). Catalysed by asparaginyl-tRNA synthetase: asnS (ACRYLU_09050).
- L-Asparaginyl-tRNA(Asn) => L-Aspartyl-tRNA(Asn). L-Asparaginyl-tRNA(Asn) + L-Glutamate + Orthophosphate + ADP <=> L-Aspartyl-tRNA(Asn) + L-Glutamine + ATP + H2O (R04212, EC 6.3.5.6). Catalysed by aspartyl-tRNA(Asn)/glutamyl-tRNA(Gln) amidotransferase subunit B: gatB (ACRYLU_00775); aspartyl-tRNA(Asn)/glutamyl-tRNA(Gln) amidotransferase subunit C: gatC (ACRYLU_00760).
- L-Cysteine => L-Cysteinyl-tRNA(Cys). ATP + L-Cysteine + tRNA(Cys) <=> AMP + Diphosphate + L-Cysteinyl-tRNA(Cys) (R03650, EC 6.1.1.16). Catalysed by cysteinyl-tRNA synthetase: cysS (ACRYLU_09175).
- L-Glutamate => L-Glutamyl-tRNA(Gln). ATP + L-Glutamate + tRNA(Gln) <=> AMP + Diphosphate + L-Glutamyl-tRNA(Gln) (R03651, EC 6.1.1.24). Catalysed by nondiscriminating glutamyl-tRNA synthetase: gltX (ACRYLU_10525).
- Glutaminyl-tRNA => L-Glutamyl-tRNA(Gln). Glutaminyl-tRNA + L-Glutamate + Orthophosphate + ADP <=> L-Glutamyl-tRNA(Gln) + L-Glutamine + ATP + H2O (R03905, EC 6.3.5.7). Catalysed by aspartyl-tRNA(Asn)/glutamyl-tRNA(Gln) amidotransferase subunit B: gatB; aspartyl-tRNA(Asn)/glutamyl-tRNA(Gln) amidotransferase subunit C: gatC.
- Glycine => Glycyl-tRNA(Gly). ATP + Glycine + tRNA(Gly) <=> AMP + Diphosphate + Glycyl-tRNA(Gly) (R03654, EC 6.1.1.14). Catalysed by glycyl-tRNA synthetase alpha chain: glyQ (ACRYLU_05320); glycyl-tRNA synthetase beta chain: glyS (ACRYLU_05325).
- L-Histidine => L-Histidyl-tRNA(His). ATP + L-Histidine + tRNA(His) <=> AMP + Diphosphate + L-Histidyl-tRNA(His) (R03655, EC 6.1.1.21). Catalysed by histidyl-tRNA synthetase: hisS (ACRYLU_10020).
- L-Isoleucine => L-Isoleucyl-tRNA(Ile). ATP + L-Isoleucine + tRNA(Ile) <=> AMP + Diphosphate + L-Isoleucyl-tRNA(Ile) (R03656, EC 6.1.1.5). Catalysed by isoleucyl-tRNA synthetase: ileS (ACRYLU_09240).
- L-Leucine => L-Leucyl-tRNA. ATP + L-Leucine + tRNA(Leu) <=> AMP + Diphosphate + L-Leucyl-tRNA (R03657, EC 6.1.1.4). Catalysed by leucyl-tRNA synthetase: leuS (ACRYLU_04195).
- L-Lysine => L-Lysyl-tRNA. ATP + L-Lysine + tRNA(Lys) <=> AMP + Diphosphate + L-Lysyl-tRNA (R03658, EC 6.1.1.6). Catalysed by lysyl-tRNA synthetase, class II: lysS (ACRYLU_01855).
- L-Methionyl-tRNA + 10-Formyltetrahydrofolate <=> Tetrahydrofolate + N-Formylmethionyl-tRNA (R03940, EC 2.1.2.9). Catalysed by methionyl-tRNA formyltransferase: fmt (ACRYLU_09680).
- L-Phenylalanine => L-Phenylalanyl-tRNA(Phe). ATP + L-Phenylalanine + tRNA(Phe) <=> AMP + Diphosphate + L-Phenylalanyl-tRNA(Phe) (R03660, EC 6.1.1.20). Catalysed by phenylalanyl-tRNA synthetase alpha chain: pheS (ACRYLU_09930); phenylalanyl-tRNA synthetase beta chain: pheT (ACRYLU_09925).
- L-Serine => L-Seryl-tRNA(Ser). ATP + L-Serine + tRNA(Ser) <=> AMP + Diphosphate + L-Seryl-tRNA(Ser) (R03662, EC 6.1.1.11). Catalysed by seryl-tRNA synthetase: serS (ACRYLU_08430).
- L-Threonine => L-Threonyl-tRNA(Thr). ATP + L-Threonine + tRNA(Thr) <=> AMP + Diphosphate + L-Threonyl-tRNA(Thr) (R03663, EC 6.1.1.3). Catalysed by threonyl-tRNA synthetase: thrS (ACRYLU_09825).
- L-Tryptophan => L-Tryptophanyl-tRNA(Trp). ATP + L-Tryptophan + tRNA(Trp) <=> AMP + Diphosphate + L-Tryptophanyl-tRNA(Trp) (R03664, EC 6.1.1.2). Catalysed by tryptophanyl-tRNA synthetase: trpS (ACRYLU_00245).
- L-Valine => L-Valyl-tRNA(Val). ATP + L-Valine + tRNA(Val) <=> AMP + Diphosphate + L-Valyl-tRNA(Val) (R03665, EC 6.1.1.9). Catalysed by valyl-tRNA synthetase: ACRYLU_11080.
- L-Aspartate => L-Aspartyl-tRNA(Asp). tRNA(Asp) + L-Aspartate + ATP <=> L-Aspartyl-tRNA(Asp) + Diphosphate + AMP (R05577, EC 6.1.1.12). Catalysed by aspartyl-tRNA synthetase: aspS (ACRYLU_10010).
- L-Glutamate => L-Glutamyl-tRNA(Glu). tRNA(Glu) + L-Glutamate + ATP <=> L-Glutamyl-tRNA(Glu) + Diphosphate + AMP (R05578, EC 6.1.1.24). Catalysed by nondiscriminating glutamyl-tRNA synthetase: gltX.
- L-Serine => L-Seryl-tRNA(Sec). ATP + L-Serine + tRNA(Sec) <=> AMP + Diphosphate + L-Seryl-tRNA(Sec) (R08218, EC 6.1.1.11). Catalysed by seryl-tRNA synthetase: serS.

## Other genes on the map
- ACRYLU_08045: tRNA-Gln [K14223]
